maranas_iVS941_2.sbml3 (dengxiao01/model_contorl): Transport, extracellular
Organism: Methanosarcina acetivorans C2A
30 reactions.
The model file names no subsystems; reactions are grouped by the subsystem or pathway that their identifiers have in BiGG, VMH, KEGG or MetaCyc, so a group may be only a fragment of its pathway.

reaction | equation | compartment | EC | gene rule | PMID
mnxr100061c2c3 | glycolaldehyde [extracellular region] <=> glycolaldehyde [cytoplasm] | several | - | - | -
mnxr100657c3c2 | ATP [cytoplasm] + K(+) [extracellular region] + H2O [cytoplasm] => H(+) [cytoplasm] + ADP [cytoplasm] + K(+) [cytoplasm] + phosphate [cytoplasm] | several | 3.6.3.10, 3.6.3.12, 7.2.2.6 | - | -
mnxr101464c2c3 | methanol [extracellular region] <=> methanol [cytoplasm] | several | - | - | -
mnxr101808c2c3 | nicotinate [extracellular region] => nicotinate [cytoplasm] | several | - | - | -
mnxr101950c2c3 | NH4(+) [extracellular region] <=> NH4(+) [cytoplasm] | several | - | - | -
mnxr103385c2c3 | PMF [extracellular region] + pyruvate [extracellular region] <=> PMF [cytoplasm] + pyruvate [cytoplasm] | several | - | - | -
mnxr153251c2c3 | CO [extracellular region] <=> CO [cytoplasm] | several | - | - | -
mnxr190762c3c2 | cob(I)alamin [extracellular region] + ATP [cytoplasm] + H2O [cytoplasm] => cob(I)alamin [cytoplasm] + H(+) [cytoplasm] + ADP [cytoplasm] + phosphate [cytoplasm] | several | 3.6.3.33, 7.6.2.8 | - | -
mnxr96334c2c3 | PMF [extracellular region] + biotin [extracellular region] => PMF [cytoplasm] + biotin [cytoplasm] | several | - | - | -
mnxr96810c2c3 | CO2 [extracellular region] <=> CO2 [cytoplasm] | several | - | - | -
mnxr98641c2c3 | H2O [extracellular region] <=> H2O [cytoplasm] | several | - | - | -
Boundary reactions, extracellular region, leaves the system: glycolaldehyde; D-gluconate; D-glyceraldehyde; glycerol; (indol-3-yl)acetate; methanol; nicotinate; NH4(+); pyruvate; thiosulfate; methylamine; urea; CO; 4-hydroxyphenylacetate; Ca(2+); CO2; ethanolamine; H2O; Fe(2+).